EMBL GEMs Allisonella histaminiformans DSM 15230: Reactions with no subsystem
Organism: Allisonella histaminiformans DSM 15230
10 reactions and 6 genes.

1. Alcohol dehydrogenase (butanol) NADP depnedent (ALCD4y), EC 1.1.1, 1.1.1.-, 1.1.1.1
   Nicotinamide adenine dinucleotide phosphate + Butanol => Butanal + H+ + Nicotinamide adenine dinucleotide phosphate - reduced  (cytosol)
   Genes: WP_091364598.1

2. LL-diaminopimelate aminotransferase (DAPNH4T), EC 2.6.1.83
   LL-2,6-Diaminoheptanedioate + 2-Oxoglutarate => L-Glutamate + H+ + H2O + 2,3,4,5-Tetrahydrodipicolinate  (cytosol)
   Genes: WP_091363370.1

3. Biomass reaction (Growth)
   0.000215957 10-Formyltetrahydrofolate + 0.497466 L-Alanine + 0.000215957 S-Adenosyl-L-methionine + 0.286451 L-Arginine + 0.233442 L-Asparagine + 0.233442 L-Aspartate + 52.4155 ATP + 0.00504062 Calcium + 0.00504062 Chloride + 0.000557809 Coenzyme A + 9.68419e-05 Co2+ + 0.129292 CTP + 0.000686609 Cu2+ + 0.0886878 L-Cysteine + 0.0253397 DATP + 0.0261638 DCTP + 0.0261638 DGTP + 0.0253397 DTTP + 0.000215957 Flavin adenine dinucleotide oxidized + 0.00650293 Fe2+ + 0.00756142 Fe3+ + 0.254849 L-Glutamine + 0.254849 L-Glutamate + 0.59329 Glycine + 0.208303 GTP + 47.0666 H2O + 0.0917461 L-Histidine + 0.281354 L-Isoleucine + 0.189029 Potassium + 0.436303 L-Leucine + 0.332324 L-Lysine + 0.148832 L-Methionine + 0.00840103 Magnesium + 0.000215957 5,10-Methylenetetrahydrofolate + 0.000669178 Mn2+ + 9.68419e-05 Menaquinol 8 + 0.00177318 Nicotinamide adenine dinucleotide + 0.000432883 Nicotinamide adenine dinucleotide phosphate + 0.179414 L-Phenylalanine + 0.214074 L-Proline + 0.000215957 Pyridoxal 5'-phosphate + 0.000215957 Riboflavin + 0.208977 L-Serine + 0.004201 Sulfate + 0.000215957 5,6,7,8-Tetrahydrofolate + 0.000215957 Thiamine diphosphate + 0.245675 L-Threonine + 0.0550478 L-Tryptophan + 0.133541 L-Tyrosine + 0.0968419 Undecaprenyl-diphospho-N-acetylmuramoyl-(N-acetylglucosamine)-L-ala-D-glu-meso-2,6-diaminopimeloyl-D-ala-D-ala + 0.139553 UTP + 0.409798 L-Valine + 0.000330231 Zinc => 52.2462 ADP + 52.2462 H+ + 52.242 Phosphate + 0.749462 Diphosphate  (cytosol)

4. 2-hydroxyhepta-2,4-diene-1,7-dioate isomerase (HHDDI_1)
   2-Hydroxyhepta-2-4-dienedioate <=> 2-Oxohept-3-ene-1,7-dioate  (cytosol)

5. IMP cyclohydrolase (ICH), EC 3.5.4.10
   5-Formamido-1-(5-phospho-D-ribosyl)imidazole-4-carboxamide => H2O + IMP  (cytosol)
   Genes: WP_091364317.1

6. Nicotinate phosphoribosyltransferase (NCTPPRT)
   Nicotinate D-ribonucleotide + Diphosphate <=> H+ + Nicotinate + 5-Phospho-alpha-D-ribose 1-diphosphate  (cytosol)
   Genes: WP_091362716.1

7. Phosphoglycerate kinase (PGK_1)
   3-Phospho-D-glyceroyl phosphate + ADP <=> 3-Phospho-D-glycerate + ATP  (cytosol)
   Genes: WP_091363393.1

8. SCYSSL (SCYSSL_1)
   2 Reduced glutathione + S-Sulfo-L-cysteine <=> L-Cysteine + Oxidized glutathione + H+ + Sulfite  (cytosol)

9. Sulfite reductase (ferredoxin dependent) (SULR3_1)
   8 H+ + Sulfite + 3 Ferredoxin (reduced form 4:2) => 3 H2O + Hydrogen sulfide + 3 Ferredoxin (oxidized form 4:2)  (cytosol)

10. Pyruvate synthase (POR_2)
   Coenzyme A + Pyruvate + Ferredoxin (oxidized form 4:2) <=> Acetyl-CoA + CO2 + H+ + Ferredoxin (reduced form 4:2)  (cytosol)
   Genes: WP_091363028.1